Reactions with no subsystem in Psychrobacter arcticus (strain DSM 17307 / 273-4) (part 1 of 5)
Subsystem of Path2Models BMID000000141707, a genome-scale metabolic model of Psychrobacter arcticus (strain DSM 17307 / 273-4). It holds 686 reactions and 407 genes.

- isocitrate(3-) ⇌ citrate in the intracellular. citrate hydroxymutase (EC 4.2.1.3), encoded by Psyc_0751 or Psyc_1112 or Psyc_2061. KEGG R01324.
- citrate ⇌ acetate + oxaloacetate in the intracellular. citrate oxaloacetate-lyase (forming acetate from the pro-S carboxymethyl group of citrate) (EC 4.1.3.6), encoded by Psyc_0097. KEGG R00362.
- H(+) + thioredoxin + trioxidosulfanidosulfate(1-) + O-acetyl-L-serine zwitterion ⇌ thioredoxin disulfide + acetate + L-cysteine zwitterion + HSO(3)(-) in the intracellular. O3-acetyl-L-serine:thiosulfate 2-amino-2-carboxyethyltransferase (reducing, L-cysteine-forming) (EC 2.5.1.47, 2.5.1.49, 4.2.99.8), encoded by Psyc_0346. KEGG R04859.
- acetate + a 2,3,4-saturated fatty acyl CoA ⇌ acetyl-CoA(4-) + fatty acid anion in the intracellular. MNXR61847_i (EC 2.8.3.8), encoded by MetaCyc_GI3A_1462_MONOMER.
- H(+) + fatty acid anion + a primary alcohol ⇌ carboxylic ester + H2O in the intracellular. Carboxylic-ester hydrolase (EC 3.1.1.1), encoded by MetaCyc_GI3A_1490_MONOMER. KEGG R00630.
- 2 H(+) + H2O + hnu + flavin mononucleotide + fatty acid anion ⇌ FMNH2 + aldehyde + dioxygen in the intracellular. Alkanal,reduced-FMN:oxygen oxidoreductase (1-hydroxylating, luminescing) (EC 1.14.14.3), encoded by MetaCyc_GI3A_1270_MONOMER. KEGG R03536.
- H2O + dioxygen + monoamine ⇌ hydrogen peroxide + aldehyde + an alkylamine in the intracellular. MNXR63782_i (EC 1.4.3.4), encoded by MetaCyc_GI3A_868_MONOMER or MetaCyc_GI3A_1184_MONOMER.
- H2O + dioxygen + an alkylamine ⇌ H(+) + NH4(+) + hydrogen peroxide + aldehyde in the intracellular. RCH2NH2:oxygen oxidoreductase(deaminating)(flavin-containing) (EC 1.4.3.10, 1.4.3.12, 1.4.3.21, 1.4.3.22, 1.4.3.4, 1.4.3.5, 1.4.3.8), encoded by MetaCyc_GI3A_868_MONOMER. KEGG R01853, R06133.
- H(+) + a 2-oxocarboxylate ⇌ CO(2) + aldehyde in the intracellular. 2-oxo-acid carboxy-lyase (aldehyde-forming) (EC 4.1.1.1), encoded by MetaCyc_GI3A_886_MONOMER. KEGG R00636.
- H2O + aldehyde + NADP(+) ⇌ 2 H(+) + NADPH + fatty acid anion in the intracellular. aldehyde:NADP+ oxidoreductase (EC 1.2.1.4, 1.2.1.5), encoded by MetaCyc_GI3A_1654_MONOMER. KEGG R00634.
- H2O + acyl-CoA ⇌ H(+) + CoA + fatty acid anion in the intracellular. Acyl-CoA hydrolase (EC 3.1.2.18, 3.1.2.19, 3.1.2.20), encoded by MetaCyc_GI3A_1199_MONOMER or MetaCyc_GI3A_2035_MONOMER. KEGG R00383.
- H2O + fatty aldehyde + NAD(+) ⇌ H(+) + NADH(2-) + fatty acid anion in the intracellular. MNXR63220_i (EC 1.2.1.3), encoded by MetaCyc_GI3A_1382_MONOMER.
- H2O + prop-2-ynal + NAD(+) ⇌ 2 H(+) + NADH(2-) + propynoate in the intracellular. 2-Propyn-1-al:NAD+ oxidoreductase (EC 1.2.1.3), encoded by Psyc_1350 or Psyc_1612. KEGG R02940.
- CoA + pyruvate + NAD(+) ⇌ NADH(2-) + CO(2) + acetyl-CoA(4-) in the intracellular. pyruvate:NAD+ 2-oxidoreductase (CoA-acetylating) (EC 1.2.1.-, 1.2.1.51, 1.2.4.1, 1.8.1.4, 2.3.1.12), encoded by Psyc_0104 or Psyc_0768 or Psyc_1327 or Psyc_1328 or MetaCyc_GI3A_1360_MONOMER. KEGG R00209.
- acetyl-CoA(4-) + Carboxybiotin-carboxyl-carrier protein ⇌ malonyl-CoA(5-) + Holo-[carboxylase] in the intracellular. Acetyl-CoA:carbon-dioxide ligase (ADP-forming) (EC 6.4.1.2), encoded by Psyc_0163 or Psyc_0434 or Psyc_1101 or Psyc_1102 or Psyc_1226 or Psyc_1227. KEGG R04386.
- ATP + bicarbonate + Holo-[carboxylase] ⇌ Carboxybiotin-carboxyl-carrier protein + ADP + phosphate in the intracellular. biotin-carboxyl-carrier-protein:carbon-dioxide ligase (ADP-forming) (EC 6.3.4.14), encoded by Psyc_1101 or Psyc_1227 or Psyc_0163 or Psyc_0434 or Psyc_1102 or Psyc_1226. KEGG R04385.
- acetoacetate + L-3-aminobutanoyl-CoA(3-) ⇌ acetyl-CoA(4-) + (5S)-5-amino-3-oxohexanoic acid zwitterion in the intracellular. MNXR20687_i, no gene assigned.
- H2O + 3-[(3aS,4S,5R,7aS)-5-hydroxy-7a-methyl-1-oxo-octahydro-1H-inden-4-yl]-3-oxopropanoyl-CoA ⇌ H(+) + 3-[(3aS,4S,5R,7aS)-5-hydroxy-7a-methyl-1-oxo-octahydro-1H-indene-4-carboxylate + acetyl-CoA(4-) in the intracellular. MNXR22346_i (EC 3.1.2.-), no gene assigned.
- CoA + 3-oxo-5,6-dehydrosuberyl-CoA ⇌ acetyl-CoA(4-) + 2,3-dehydroadipyl-CoA in the intracellular. MNXR63950_i (EC 2.3.1.16, 2.3.1.n11), encoded by MetaCyc_GI3A_1201_MONOMER.
- H2O + 2,3-dehydroadipyl-CoA ⇌ 3-hydroxyadipyl-CoA in the intracellular. MNXR63951_i (EC 4.2.1.17), encoded by MetaCyc_GI3A_359_MONOMER or MetaCyc_GI3A_780_MONOMER or MetaCyc_GI3A_931_MONOMER or MetaCyc_GI3A_932_MONOMER or MetaCyc_GI3A_1203_MONOMER.
- CoA + β-ketovaleryl-CoA ⇌ acetyl-CoA(4-) + propanoyl-CoA in the intracellular. MNXR62625_i (EC 2.3.1.9), encoded by MetaCyc_GI3A_261_MONOMER or MetaCyc_GI3A_1201_MONOMER or MetaCyc_GI3A_1431_MONOMER.
- H2O + oxaloacetate + propanoyl-CoA ⇌ H(+) + CoA + (2S,3S)-2-methylcitrate(3-) in the intracellular. MNXR61478_i (EC 2.3.3.5), encoded by MetaCyc_GI3A_1142_MONOMER.
- (Z)-but-2-ene-1,2,3-tricarboxylate + H2O ⇌ (2S,3S)-2-methylcitrate(3-) in the intracellular. MNXR33677_i (EC 4.2.1.79), encoded by MetaCyc_GI3A_1148_MONOMER.
- H(+) + NADH(2-) + propanoyl-CoA ⇌ CoA + NAD(+) + propanal in the intracellular. MNXR62675_i (EC 1.2.1.-), no gene assigned.
- CoA + 2-oxoglutarate + NAD(+) ⇌ NADH(2-) + CO(2) + succinyl-CoA(5-) in the intracellular. 2-Oxoglutarate dehydrogenase complex (EC 1.2.1.52, 1.2.4.2, 1.8.1.4, 2.3.1.61), encoded by Psyc_0102 or Psyc_0103 or Psyc_0104 or Psyc_0768. KEGG R08549.
- 2 H(+) + 2-oxoglutarate + Enzyme N6-(lipoyl)lysine ⇌ CO(2) + [Dihydrolipoyllysine-residue succinyltransferase] S-succinyldihydrolipoyllysine in the intracellular. 2-oxoglutarate:[dihydrolipoyllysine-residue succinyltransferase]-lipoyllysine 2-oxidoreductase (decarboxylating, acceptor-succinylating) (EC 1.2.4.2), encoded by Psyc_0102 or Psyc_0103 or Psyc_0104 or Psyc_0768. KEGG R01700.
- NAD(+) + (2R,3S)-3-isopropylmalate(2-) ⇌ NADH(2-) + CO(2) + 4-methyl-2-oxopentanoate in the intracellular. RXN-13158.c (EC 1.1.1.85), encoded by Psyc_1410 or MetaCyc_GI3A_1443_MONOMER. KEGG R10052.
- H(+) + 4-methyl-2-oxopentanoate ⇌ CO(2) + 3-methylbutanal in the intracellular. MNXR22907_i (EC 4.1.1.1), encoded by MetaCyc_GI3A_886_MONOMER.
- H(+) + NADH(2-) + 3-methylbutanal ⇌ isoamylol + NAD(+) in the intracellular. 3-Methylbutanol:NAD(P) oxidoreductase (EC 1.1.1.1, 1.1.1.265), encoded by MetaCyc_GI3A_11_MONOMER or MetaCyc_GI3A_1714_MONOMER or MetaCyc_GI3A_2058_MONOMER. KEGG R05685.
- 3 H(+) + 2 NADH(2-) + L-histidine zwitterion ⇌ L-histidinol(1+) + H2O + 2 NAD(+) in the intracellular. L-Histidinol:NAD+ oxidoreductase (EC 1.1.1.23), encoded by Psyc_1902 or MetaCyc_GI3A_1947_MONOMER. KEGG R01158.
- H(+) + NADH(2-) + palmitoyl-CoA ⇌ CoA + hexadecanal + NAD(+) in the intracellular. hexadecanal:NAD+ oxidoreductase (CoA-acylating) (EC 1.2.1.42), encoded by MetaCyc_GI3A_1331_MONOMER. KEGG R01277.
- 2 H(+) + NADH(2-) + sirohydrochlorin ⇌ H(+) + precorrin-2(7-) + NAD(+) in the intracellular. MNXR61936_i (EC 1.3.1.76), encoded by MetaCyc_GI3A_1096_MONOMER.
- S-adenosyl-L-homocysteine + precorrin-2(7-) ⇌ S-adenosyl-L-methionine + precorrin-1(8-) in the intracellular. MNXR6043_i (EC 2.1.1.107), encoded by MetaCyc_GI3A_1954_MONOMER.
- H(+) + S-adenosyl-L-homocysteine + precorrin-1(8-) ⇌ S-adenosyl-L-methionine + uroporphyrinogen III(8-) in the intracellular. S-adenosyl-L-methionine:uroporphyrinogen-III C-methyltransferase (EC 2.1.1.107), encoded by MetaCyc_GI3A_1954_MONOMER. KEGG R07237.
- 2 H(+) + an epoxyqueuosine34 in tRNA + adenine + L-methionine zwitterion ⇌ a 7-aminomethyl-7-deazaguanosine34 in tRNA + S-adenosyl-L-methionine in the intracellular. MNXR24120_i (EC 2.4.99.17), encoded by MetaCyc_GI3A_1437_MONOMER.
- 7-ammoniomethyl-7-deazaguanine + a guanine34 in tRNA ⇌ a 7-aminomethyl-7-deazaguanosine34 in tRNA + guanine in the intracellular. MNXR63854_i (EC 2.4.2.29), encoded by MetaCyc_GI3A_1560_MONOMER.
- H(+) + queuine + a guanine34 in tRNA ⇌ guanine + queuosine at position 34 of a tRNA in the intracellular. MNXR62085_i (EC 2.4.2.29), encoded by MetaCyc_GI3A_1560_MONOMER.
- an epoxyqueuosine34 in tRNA ⇌ queuosine at position 34 of a tRNA in the intracellular. MNXR49556_i, encoded by MetaCyc_GI3A_541_MONOMER.
- H2O + guanosine ⇌ aldehydo-D-ribose + guanine in the intracellular. MNXR24172_i (EC 3.2.2.1), no gene assigned.
- H(+) + ribose-1-arsenate + dihydrolipoate ⇌ lipoate + aldehydo-D-ribose + arsenite(1-) in the intracellular. MNXR22786_i, encoded by MetaCyc_GI3A_982_MONOMER.
- H2O + adenosine ⇌ adenine + aldehydo-D-ribose in the intracellular. MNXR20082_i (EC 3.2.2.7), no gene assigned.
- H2O + uridine ⇌ uracil + aldehydo-D-ribose in the intracellular. MNXR6175_i (EC 3.2.2.3), no gene assigned.
- H(+) + ADP + D-ribose 5-phosphate ⇌ aldehydo-D-ribose + ATP in the intracellular. MNXR62118_i (EC 2.7.1.15), encoded by MetaCyc_GI3A_1955_MONOMER.
- H2O + cytidine ⇌ aldehydo-D-ribose + cytosine in the intracellular. MNXR5507_i (EC 3.2.2.-), no gene assigned.
- beta-D-ribose ⇌ aldehydo-D-ribose in the intracellular. MNXR24255_i, no gene assigned.
- uracil + an AP(apurinic or apyrimidinic) site created by glycosylic bond cleavage ⇌ a DNA with uracil in the intracellular. MNXR24137_i (EC 3.2.2.27), encoded by MetaCyc_GI3A_1533_MONOMER.
- adenine + 2'-(5''-triphosphoribosyl)-3'-dephospho-CoA ⇌ ATP + 3'-dephospho-CoA(2-) in the intracellular. ATP:3'-dephospho-CoA 5-triphosphoribosyltransferase (EC 2.7.8.25), encoded by MetaCyc_GI3A_1173_MONOMER. KEGG R09675.
- H2O + arsenite(1-) + an oxidized glutaredoxin ⇌ a reduced glutaredoxin + arsenate(2-) in the intracellular. MNXR24028_i (EC 1.20.4.1), encoded by MetaCyc_GI3A_982_MONOMER.
- 2 glutathione + an oxidized glutaredoxin ⇌ glutathione disulfide(2-) + a reduced glutaredoxin in the intracellular. MNXR20655_i (EC 1.8.4.-), no gene assigned.
- 3 H(+) + selenous acid + AMP + glutathione disulfide(2-) ⇌ 2 H(+) + adenosine 5'-phosphoselenate + 2 glutathione in the intracellular. MNXR62674_i (EC 1.8.4.9), no gene assigned.
- H(+) + NADPH + selenodiglutathione(2-) ⇌ H(+) + NADP(+) + glutathione + glutathioselenol(1-) in the intracellular. MNXR62701_i, no gene assigned.
- H(+) + NADPH + glutathioselenol(1-) ⇌ NADP(+) + glutathione + hydrogen selenide in the intracellular. MNXR62703_i, no gene assigned.
- H2O + S-(2-hydroxyacyl)glutathione ⇌ glutathione + 2-hydroxy carboxylate in the intracellular. S-(2-Hydroxyacyl)glutathione hydrolase (EC 3.1.2.6), encoded by MetaCyc_GI3A_1069_MONOMER. KEGG R04090.
- hypoglycin A + glutathione ⇌ hypoglycin B + L-cysteinylglycine in the intracellular. MNXR23659_i (EC 2.3.2.2), encoded by MetaCyc_GI3A_1208_MONOMER.
- glutathione + 4-hydroxynon-2-enal ⇌ 4-hydroxy-2-nonenal-glutathione conjugate in the intracellular. MNXR63158_i (EC 2.5.1.18), encoded by MetaCyc_GI3A_433_MONOMER or MetaCyc_GI3A_721_MONOMER or MetaCyc_GI3A_869_MONOMER or MetaCyc_GI3A_1111_MONOMER or MetaCyc_GI3A_1579_MONOMER.
- H(+) + 2,4-dinitrophenyl-S-glutathione + Cl(-) ⇌ 1-chloro-2,4-dinitrobenzene + glutathione in the intracellular. MNXR61974_i (EC 2.5.1.18), encoded by MetaCyc_GI3A_433_MONOMER or MetaCyc_GI3A_721_MONOMER or MetaCyc_GI3A_869_MONOMER or MetaCyc_GI3A_1111_MONOMER or MetaCyc_GI3A_1579_MONOMER.
- glutathione + RX ⇌ HX + a glutathione-toxin conjugate in the intracellular. MNXR20437_i (EC 2.5.1.18), encoded by MetaCyc_GI3A_433_MONOMER or MetaCyc_GI3A_721_MONOMER or MetaCyc_GI3A_869_MONOMER or MetaCyc_GI3A_1111_MONOMER or MetaCyc_GI3A_1579_MONOMER.
- 5,6,7,8-tetrahydrobiopterin + 2 NADP(+) ⇌ 2 H(+) + biopterin + 2 NADPH in the intracellular. 5,6,7,8-Tetrahydrobiopterin:NADP+ oxidoreductase (EC 1.5.1.33), encoded by MetaCyc_GI3A_1401_MONOMER. KEGG R01812.
- 2 H(+) + acyl-CoA + 2 NADPH ⇌ CoA + 2 NADP(+) + fatty alcohol in the intracellular. long-chain acyl-CoA:NADPH reductase (EC 1.2.1.84), encoded by MetaCyc_GI3A_1331_MONOMER. KEGG R10104.
- H(+) + NADPH + 3-[(3aS,4S,7aS)-7a-methyl-1,5-dioxo-octahydro-1H-inden-4-yl]propanoyl-CoA ⇌ 5-hydroxy-3-[(3aS,4S,5R,7aS)-7a-methyl-1,5-dioxo-octahydro-1H-inden-4-yl]propanoyl-CoA + NADP(+) in the intracellular. MNXR22342_i (EC 1.1.1.145), no gene assigned.
- AH2 + (2E)-3-[(3aS,4S,5R,7aS)-5-hydroxy-7a-methyl-1-oxo-octahydro-1H-inden-4-yl]prop-2-enoyl-CoA ⇌ 5-hydroxy-3-[(3aS,4S,5R,7aS)-7a-methyl-1,5-dioxo-octahydro-1H-inden-4-yl]propanoyl-CoA + an oxidized electron acceptor in the intracellular. MNXR62680_i (EC 1.3.99.-), encoded by MetaCyc_GI3A_1204_MONOMER.
- AH2 + fumarate(2-) ⇌ succinate(2-) + an oxidized electron acceptor in the intracellular. succinate:acceptor oxidoreductase (EC 1.3.99.1), encoded by Psyc_0098 or Psyc_0099 or Psyc_0100 or Psyc_0101 or MetaCyc_GI3A_102_MONOMER. KEGG R00412.
- H(+) + formate + an oxidized electron acceptor ⇌ CO(2) + AH2 in the intracellular. formate:acceptor oxidoreductase (EC 1.1.99.33), encoded by MetaCyc_GI3A_1475_MONOMER. KEGG R09481.
- (O(3)S.S.SO(3))(2-) + AH2 + HSO(3)(-) ⇌ trioxidosulfanidosulfate(1-) + 2 HSO(3)(-) + an oxidized electron acceptor in the intracellular. MNXR62088_i, no gene assigned.
- 2 H(+) + AMP + HSO(3)(-) + an oxidized electron acceptor ⇌ AH2 + adenosine 5'-phosphosulfate in the intracellular. AMP,sulfite:acceptor oxidoreductase (adenosine-5'-phosphosulfate-forming) (EC 1.8.99.2), no gene assigned. KEGG R00860.
- 2 H(+) + 2-iminoacetate + 5'-deoxyadenosine + L-methionine zwitterion + 4-methylphenol + an oxidized electron acceptor ⇌ S-adenosyl-L-methionine + AH2 + L-tyrosine zwitterion in the intracellular. MNXR57578_i (EC 4.1.99.19), no gene assigned.
- pyruvate + AH2 ⇌ (R)-lactate + an oxidized electron acceptor in the intracellular. (R)-2-hydroxy-acid:acceptor 2-oxidoreductase (EC 1.1.99.6), encoded by MetaCyc_GI3A_2037_MONOMER. KEGG R00297.
- H(+) + NADH(2-) + an oxidized electron acceptor ⇌ AH2 + NAD(+) in the intracellular. NADH:acceptor oxidoreductase (EC 1.6.99.3, 1.6.99.5), encoded by MetaCyc_GI3A_610_MONOMER. KEGG R00281.
- H2O + 3-demethylubiquinol-8 + an oxidized electron acceptor ⇌ 5-methoxy-2-methyl-3-octaprenylhydroquinone + AH2 + dioxygen in the intracellular. MNXR62055_i (EC 1.14.-.-), encoded by MetaCyc_GI3A_653_MONOMER.
- H(+) + 5-methoxy-2-methyl-3-octaprenylhydroquinone + S-adenosyl-L-homocysteine ⇌ S-adenosyl-L-methionine + 6-methoxy-2-octaprenylhydroquinone in the intracellular. MNXR36762_i (EC 2.1.1.201), encoded by MetaCyc_GI3A_737_MONOMER.
- H2O + NADP(+) + 6-methoxy-2-octaprenylhydroquinone ⇌ H(+) + 2-methoxy-6-(all-trans-octaprenyl)phenol + dioxygen + NADPH in the intracellular. MNXR36761_i (EC 1.14.13.-), encoded by MetaCyc_GI3A_652_MONOMER.
- H2O + dioxygen + 5-MeOT ⇌ NH4(+) + hydrogen peroxide + 5-methoxyindoleacetaldehyde in the intracellular. MNXR62280_i (EC 1.4.3.4), encoded by MetaCyc_GI3A_868_MONOMER or MetaCyc_GI3A_1184_MONOMER.
- 4 H(+) + H2O + 4 porphobilinogen(1-) ⇌ 4 H(+) + 4 NH4(+) + hydroxymethylbilane in the intracellular. MNXR37222_i (EC 2.5.1.61), encoded by MetaCyc_GI3A_91_MONOMER.
- H2O + uroporphyrinogen III(8-) ⇌ hydroxymethylbilane in the intracellular. MNXR32575_i (EC 4.2.1.75), encoded by MetaCyc_GI3A_92_MONOMER.
- H2O + dioxygen + a D-amino acid ⇌ NH4(+) + hydrogen peroxide + a 2-oxocarboxylate in the intracellular. D-Amino-acid:oxygen oxidoreductase (deaminating) (EC 1.4.3.2, 1.4.3.3), encoded by MetaCyc_GI3A_1378_MONOMER. KEGG R01340.
- H2O + a D-amino acid + an oxidized electron acceptor ⇌ H(+) + NH4(+) + AH2 + a 2-oxocarboxylate in the intracellular. D-amino-acid:(acceptor) oxidoreductase (deaminating) (EC 1.4.99.1), encoded by MetaCyc_GI3A_160_MONOMER. KEGG R07166.
- H(+) + 2-acetyllactate + an oxidized electron acceptor ⇌ CO(2) + butane-2,3-dione + AH2 in the intracellular. MNXR63289_i, no gene assigned.
- AH2 + 2-dehydro-D-gluconate ⇌ D-gluconate + an oxidized electron acceptor in the intracellular. D-Gluconate:acceptor 2-oxidoreductase (EC 1.1.99.3), encoded by MetaCyc_GI3A_1473_MONOMER. KEGG R01742.
- H2O + hydroxylamine + an oxidized electron acceptor ⇌ NH4(+) + AH2 + dioxygen in the intracellular. ammonia monooxygenase (EC 1.14.99.39), no gene assigned. KEGG R09519.
- H(+) + NH4(+) ⇌ NH4(+) in the intracellular. MNXR24226_i, no gene assigned.
- H(+) + 2-iminoacetate + H2O ⇌ NH4(+) + glyoxylate in the intracellular. MNXR62931_i (EC 1.4.3.19), no gene assigned.
- D-threo-isocitrate(3-) ⇌ succinate(2-) + glyoxylate in the intracellular. MNXR3074_i (EC 4.1.3.1), encoded by MetaCyc_GI3A_1669_MONOMER.
- glycine + glyoxylate ⇌ (3S)-3-hydroxy-D-aspartate in the intracellular. D-erythro-3-hydroxyaspartate glyoxylate-lyase (glycine-forming) (EC 4.1.3.41), encoded by MetaCyc_GI3A_1423_MONOMER. KEGG R09718.
- glycine + glyoxylate ⇌ (3R)-3-hydroxy-D-aspartate in the intracellular. threo-3-hydroxy-D-aspartate glyoxylate-lyase (glycine-forming) (EC 4.1.3.41), encoded by MetaCyc_GI3A_1423_MONOMER. KEGG R09717.
- ADP + phosphate + succinyl-CoA ⇌ CoA + succinate(2-) + ATP in the intracellular. MNXR64187_i (EC 6.2.1.5), encoded by MetaCyc_GI3A_107_MONOMER or MetaCyc_GI3A_108_MONOMER.
- succinate(2-) + L-glutamine residue ⇌ an ubiquinol + fumarate(2-) in the intracellular. MNXR64189_i (EC 1.3.5.1), encoded by MetaCyc_GI3A_100_MONOMER or MetaCyc_GI3A_101_MONOMER or MetaCyc_GI3A_102_MONOMER or MetaCyc_GI3A_103_MONOMER.
- (S)-dihydroorotate + L-glutamine residue ⇌ an ubiquinol + orotate in the intracellular. MNXR63948_i (EC 1.3.5.2, 1.3.99.11), encoded by MetaCyc_GI3A_1316_MONOMER.
- nitrite + H2O + L-glutamine residue ⇌ an ubiquinol + nitrate in the intracellular. MNXR63940_i (EC 1.7.99.4), encoded by MetaCyc_GI3A_629_MONOMER or MetaCyc_GI3A_630_MONOMER or MetaCyc_GI3A_631_MONOMER or MetaCyc_GI3A_632_MONOMER.
- 5 H(+) + NADH(2-) + L-glutamine residue ⇌ 4 H(+) + an ubiquinol + NAD(+) in the intracellular. MNXR62045_i (EC 1.6.5.3), encoded by MetaCyc_GI3A_608_MONOMER or MetaCyc_GI3A_609_MONOMER or MetaCyc_GI3A_611_MONOMER or MetaCyc_GI3A_612_MONOMER or MetaCyc_GI3A_613_MONOMER or MetaCyc_GI3A_614_MONOMER or MetaCyc_GI3A_615_MONOMER or MetaCyc_GI3A_616_MONOMER or MetaCyc_GI3A_617_MONOMER or MetaCyc_GI3A_618_MONOMER or MetaCyc_GI3A_619_MONOMER or MetaCyc_GI3A_620_MONOMER.
- 2 a reduced c-type cytochrome + L-glutamine residue ⇌ an ubiquinol + 2 ferricytochrome c in the intracellular. MNXR61449_i (EC 1.10.2.2), encoded by MetaCyc_GI3A_1453_MONOMER or MetaCyc_GI3A_1454_MONOMER or MetaCyc_GI3A_1455_MONOMER.
- a reduced electron-transfer flavoprotein + L-glutamine residue ⇌ an ubiquinol + an oxidized electron-transfer flavoprotein in the intracellular. MNXR61470_i (EC 1.5.5.1), encoded by MetaCyc_GI3A_2001_MONOMER.
- L-glutamine residue + sn-glycerol 3-phosphate(2-) ⇌ an ubiquinol + glycerone phosphate in the intracellular. MNXR63900_i (EC 1.1.5.3), no gene assigned.
- beta-D-glucose + L-glutamine residue ⇌ an ubiquinol + D-glucono-1,5-lactone in the intracellular. MNXR61961_i (EC 1.1.5.2), encoded by MetaCyc_GI3A_2018_MONOMER or MetaCyc_GI3A_1269_MONOMER.
- 4 H(+) + 2 H2O + 2 L-glutamine residue ⇌ 4 H(+) + 2 an ubiquinol + dioxygen in the intracellular. MNXR63906_i (EC 1.10.3.-), encoded by MetaCyc_GI3A_1551_MONOMER or MetaCyc_GI3A_1552_MONOMER.
- 5 H(+) + 2 H2O + 2 L-glutamine residue ⇌ 5 H(+) + 2 an ubiquinol + dioxygen in the intracellular. MNXR62587_i (EC 1.10.3.10, 1.10.3.11), encoded by MetaCyc_GI3A_1551_MONOMER or MetaCyc_GI3A_1552_MONOMER.
- H(+) + an ubiquinol + S-adenosyl-L-homocysteine ⇌ S-adenosyl-L-methionine + a demethylated ubiquinol in the intracellular. MNXR21696_i (EC 2.1.1.64), encoded by MetaCyc_GI3A_123_MONOMER.
- H(+) + N1-methylguanine745 in 23S rRNA + S-adenosyl-L-homocysteine ⇌ guanine745 in 23S rRNA + S-adenosyl-L-methionine in the intracellular. MNXR57397_i (EC 2.1.1.187), encoded by MetaCyc_GI3A_2101_MONOMER.
- H(+) + S-adenosyl-L-homocysteine + N1-methylguanine9 in tRNA ⇌ guanine9 in tRNA + S-adenosyl-L-methionine in the intracellular. MNXR57541_i (EC 2.1.1.221), encoded by MetaCyc_GI3A_2067_MONOMER.
- H(+) + S-adenosyl-L-homocysteine + a [protein]-N5-methyl-L-glutamine ⇌ S-adenosyl-L-methionine + a [protein]-L-glutamine in the intracellular. MNXR24116_i, encoded by MetaCyc_GI3A_1266_MONOMER.
- H(+) + S-adenosyl-L-homocysteine + N1-methylguanine37 in tRNA ⇌ guanine37 in tRNA + S-adenosyl-L-methionine in the intracellular. MNXR57540_i (EC 2.1.1.228), encoded by MetaCyc_GI3A_2067_MONOMER.
- H(+) + S-adenosyl-L-homocysteine + 5'-deoxyadenosine + L-methionine zwitterion + an unsulfurated sulfur acceptor + 2-methylthio-N-6-isopentyl adenosine-37 tRNA ⇌ 2 S-adenosyl-L-methionine + N-6-isopentyl adenosine-37 tRNA + S-sulfanyl-[acceptor] in the intracellular. MNXR49860_i (EC 2.8.1.-), encoded by MetaCyc_GI3A_1809_MONOMER.
- H(+) + biotin + 2 5'-deoxyadenosine + 2 L-methionine zwitterion + an unsulfurated sulfur acceptor ⇌ dethiobiotin(1-) + 2 S-adenosyl-L-methionine + S-sulfanyl-[acceptor] in the intracellular. MNXR49040_i (EC 2.8.1.6), encoded by MetaCyc_GI3A_1905_MONOMER.
- an L-cysteine desulfurase + S-sulfanyl-[acceptor] ⇌ an [L-cysteine desulfurase]-S-sulfanyl-L-cysteine + a sulfur acceptor in the intracellular. MNXR49618_i, encoded by MetaCyc_GI3A_1513_MONOMER.
- AMP + an L-cysteine desulfurase + a thiocarboxy-adenylated-[ThiS-Protein] ⇌ an [L-cysteine desulfurase]-S-sulfanyl-L-cysteine + a carboxy-adenylated-[ThiS sulfur-carrier protein] in the intracellular. MNXR22265_i, no gene assigned.
- a carboxy-adenylated small subunit of molybdopterin synthase + an [L-cysteine desulfurase]-S-sulfanyl-L-cysteine ⇌ a thiocarboxylated small subunit of molybdopterin synthase + AMP + an L-cysteine desulfurase in the intracellular. MNXR22178_i (EC 2.8.1.11), no gene assigned.
- 2 a small subunit of molybdopterin synthase + molybdopterin(3-) ⇌ 2 a thiocarboxylated small subunit of molybdopterin synthase + precursor Z + H2O in the intracellular. MNXR63500_i (EC 2.8.1.12), encoded by MetaCyc_GI3A_640_MONOMER.
- diphosphate(3-) + precursor Z ⇌ GTP in the intracellular. MNXR9544_i (EC 4.1.99.18), encoded by MetaCyc_GI3A_635_MONOMER.
- L-cysteine zwitterion + an L-cysteine desulfurase ⇌ L-alanine zwitterion + an [L-cysteine desulfurase]-S-sulfanyl-L-cysteine in the intracellular. MNXR24160_i (EC 2.8.1.7), encoded by MetaCyc_GI3A_1513_MONOMER.
- H(+) + a pimelyl-[acp] + L-alanine zwitterion ⇌ 8-amino-7-oxononanoic acid zwitterion + CO(2) + holo-[acyl-carrier protein] in the intracellular. MNXR37414_i (EC 2.3.1.47), encoded by MetaCyc_GI3A_2194_MONOMER.
- H(+) + holo-[acyl-carrier protein] + malonyl-CoA ⇌ CoA + a malonyl-[acp] in the intracellular. MNXR62017_i (EC 2.3.1.39), encoded by MetaCyc_GI3A_317_MONOMER or MetaCyc_GI3A_537_MONOMER or MetaCyc_GI3A_1172_MONOMER.
- a 3-oxo-petroslinoyl-[acp] + CO(2) + holo-[acyl-carrier protein] ⇌ a Δ4-hexadecenoyl-[acp] + a malonyl-[acp] in the intracellular. MNXR37790_i, no gene assigned.
- a 3-oxo-cis-vaccenoyl-[acp] + CO(2) + holo-[acyl-carrier protein] ⇌ a palmitoleoyl-[acp] + a malonyl-[acp] in the intracellular. MNXR36778_i (EC 2.3.1.179), no gene assigned.
- H2O + a palmitoleoyl-[acp] ⇌ H(+) + holo-[acyl-carrier protein] + palmitoleate in the intracellular. MNXR37888_i (EC 3.1.2.14), no gene assigned.
- UDP-N-acetyl-alpha-D-glucosamine(2-) + an (3R)-3-hydroxymyristoyl-[acp] ⇌ UDP-3-O-[(3R)-3-hydroxytetradecanoyl]-N-acetyl-alpha-D-glucosamine + holo-[acyl-carrier protein] in the intracellular. MNXR38095_i (EC 2.3.1.129), encoded by MetaCyc_GI3A_1562_MONOMER.
- H(+) + cis-vaccenate + holo-[acyl-carrier protein] ⇌ a cis-vaccenoyl-[acp] + H2O in the intracellular. MNXR37890_i (EC 3.1.2.14), no gene assigned.
- H(+) + a cis-vaccen-2-enoyl-[acp] + NADPH ⇌ a cis-vaccenoyl-[acp] + NADP(+) in the intracellular. MNXR23894_i, no gene assigned.
- H(+) + a trans-Δ3-cis-Δ7-tetradecenoyl-[acp] + NADPH ⇌ a cis-Δ7-tetradecenoyl-[acp] + NADP(+) in the intracellular. MNXR20967_i (EC 1.3.1.10), no gene assigned.
- a 3-oxo-cis-Δ9-hexadecenoyl-[acp] + CO(2) + holo-[acyl-carrier protein] ⇌ a cis-Δ7-tetradecenoyl-[acp] + a malonyl-[acp] in the intracellular. MNXR37316_i (EC 2.3.1.41), encoded by MetaCyc_GI3A_1944_MONOMER or MetaCyc_GI3A_2022_MONOMER.
- CoA + CO(2) + an acetoacetyl-[acp] ⇌ acetyl-CoA(4-) + a malonyl-[acp] in the intracellular. MNXR19386_i (EC 2.3.1.180), encoded by MetaCyc_GI3A_1083_MONOMER.
- a cis-Δ3-decenoyl-[acp] + a malonyl-[acp] ⇌ a 3-oxo-cis-Δ5-dodecenoyl-[acp] + CO(2) + holo-[acyl-carrier protein] in the intracellular. MNXR37931_i, encoded by MetaCyc_GI3A_1083_MONOMER.
- H(+) + a 3-oxo-cis-Δ5-dodecenoyl-[acp] + NADPH ⇌ a 3R-hydroxy cis Δ5-dodecenoyl-[acp] + NADP(+) in the intracellular. MNXR24130_i (EC 1.1.1.100), encoded by MetaCyc_GI3A_538_MONOMER or MetaCyc_GI3A_1341_MONOMER or MetaCyc_GI3A_1915_MONOMER.
- a trans-Δ3-cis-Δ5-dodecenoyl-[acp] + H2O ⇌ a 3R-hydroxy cis Δ5-dodecenoyl-[acp] in the intracellular. MNXR24131_i (EC 4.2.1.59), no gene assigned.
- H(+) + mercury(0) + NADP(+) ⇌ Hg(2+) + NADPH in the intracellular. Hg:NADP+ oxidoreductase (EC 1.16.1.1), encoded by MetaCyc_GI3A_1425_MONOMER. KEGG R02807.
- H(+) + phenylmercury acetate ⇌ Hg(2+) + benzene + acetate in the intracellular. MNXR20754_i (EC 4.99.1.2), no gene assigned.
- H(+) + malonate(2-) ⇌ CO(2) + acetate in the intracellular. malonate carboxy-lyase (biotin-independent/biotin-dependent) (EC 4.1.1.88, 4.1.1.89), encoded by MetaCyc_GI3A_1174_MONOMER or MetaCyc_GI3A_1175_MONOMER or MetaCyc_GI3A_1176_MONOMER or MetaCyc_GI3A_1177_MONOMER or MetaCyc_GI3A_1178_MONOMER. KEGG R09483.
- 2 H(+) + acetate + L-selenocysteine zwitterion ⇌ H(+) + O-acetyl-L-serine zwitterion + hydrogen selenide in the intracellular. O3-Acetyl-L-serine acetate-lyase (adding hydrogen sulfide) (EC 2.5.1.47), encoded by MetaCyc_GI3A_357_MONOMER. KEGG R03601.
- malonate(2-) + a malonate decarboxylase (acetyl form) ⇌ acetate + a malonate decarboxylase (malonyl form) in the intracellular. MNXR23977_i (EC 2.3.1.187), no gene assigned.
- H(+) + a malonate decarboxylase (malonyl form) ⇌ CO(2) + a malonate decarboxylase (acetyl form) in the intracellular. MNXR23978_i (EC 4.1.1.87), encoded by MetaCyc_GI3A_1174_MONOMER or MetaCyc_GI3A_1175_MONOMER or MetaCyc_GI3A_1176_MONOMER or MetaCyc_GI3A_1177_MONOMER or MetaCyc_GI3A_1178_MONOMER.
- 2 H(+) + a [2-oxoglutarate dehydrogenase E2 protein] N6-lipoyl-L-lysine + 2-oxoglutarate ⇌ a [2-oxoglutarate dehydrogenase E2 protein] N6-S-succinyldihydrolipoyl-L-lysine + CO(2) in the intracellular. MNXR19607_i (EC 1.2.4.2), encoded by MetaCyc_GI3A_104_MONOMER.
- H(+) + a [2-oxoglutarate dehydrogenase E2 protein] N6-dihydrolipoyl-L-lysine + succinyl-CoA ⇌ CoA + a [2-oxoglutarate dehydrogenase E2 protein] N6-S-succinyldihydrolipoyl-L-lysine in the intracellular. MNXR63852_i (EC 2.3.1.61), encoded by MetaCyc_GI3A_105_MONOMER.
- 2 H(+) + 2-Methyl-4-amino-5-hydroxymethylpyrimidine diphosphate + 2-(2-carboxy-4-methylthiazol-5-yl)ethyl phosphate ⇌ diphosphate(3-) + CO(2) + thiamine(1+) monophosphate(2-) in the intracellular. MNXR62640_i (EC 2.5.1.3), encoded by MetaCyc_GI3A_729_MONOMER.
- 3 H(+) + AMP + acetoacetate + 2 phosphate ⇌ CO(2) + 2 H2O + ATP + acetone in the intracellular. acetone:carbon-dioxide ligase (AMP-forming) (EC 6.4.1.6), encoded by MetaCyc_GI3A_1483_MONOMER or MetaCyc_GI3A_1484_MONOMER or MetaCyc_GI3A_1485_MONOMER. KEGG R05735.
- 2 H(+) + 2-Methyl-4-amino-5-hydroxymethylpyrimidine diphosphate + (R,Z)- 2-(2-carboxy-4-methylthiazol-5(2H)-ylidene)ethyl phosphate ⇌ diphosphate(3-) + CO(2) + thiamine(1+) monophosphate(2-) in the intracellular. MNXR62641_i (EC 2.5.1.3), encoded by MetaCyc_GI3A_729_MONOMER.
- H(+) + a reduced hydrogenase 3 + CO(2) ⇌ an oxidized hydrogenase 3 + formate in the intracellular. MNXR22038_i, encoded by MetaCyc_GI3A_1475_MONOMER.